# Nitrogen metabolism - Escherichia coli DH1
KEGG pathway edj00910
Organism: Escherichia coli DH1 (Prokaryotes > Bacteria > Enterobacteria > Escherichia)
Genes are placed on KEGG's reference pathway by orthology. The organism may not use every step.
Class: Metabolism > Energy metabolism

The biological process of the nitrogen cycle is a complex interplay among different microorganisms catalyzing different reactions, where nitrogen is found in various oxidation states ranging from +5 in nitrate to -3 in ammonia. The core nitrogen cycle involves four reduction pathways and two oxidation pathways. Nitrogen fixation is the process of reducing atmospheric molecular nitrogen to ammonia, a biologically useful reduced form incorporated into amino acids and other vital compounds. The ability of fixing atmospheric nitrogen by the nitrogenase enzyme complex is present in restricted prokaryotes (diazotrophs). The other reduction pathways are assimilatory nitrate reduction and dissimilatory nitrate reduction both for conversion to ammonia, and denitrification. Denitrification is a respiration in which nitrate or nitrite is reduced as a terminal electron acceptor under low oxygen or anoxic conditions, producing gaseous nitrogen compounds (N2, NO and N2O) to the atmosphere. The two oxidation pathways are nitrification and anaerobic ammonium oxidation (anammox). Nitrification is the oxidation of ammonia (NH3) with oxygen into nitrite followed by the oxidation of nitrite into nitrate. The first step is performed by ammonia-oxidizing microorganisms (e.g., Nitrosomonas and Nitrosococcus) and the second step by nitrite-oxidizing microorganisms (e.g., Nitrobacter). Anammox is a biochemical process of oxidizing ammonium (NH4+) into dinitrogen gas (N2) using nitrite as an electron acceptor. It occurs in the anammoxosome, a membrane bound compartment inside the cytoplasm, of anammox bacteria (e.g., Planctomycetes).

## Dissimilatory nitrate reduction, nitrate => ammonia (module M00530, complete in this genome)
(1) Nitrate => Nitrite. Nitrite + Acceptor + H2O <=> Nitrate + Reduced acceptor (R00798, EC 1.7.99.-). Catalysed by nitrate reductase / nitrite oxidoreductase, alpha subunit: narZ (ECDH1ME8569_1411); nitrate reductase / nitrite oxidoreductase, beta subunit: narY (ECDH1ME8569_1410), narH (ECDH1ME8569_1167); nitrate reductase gamma subunit: narV (ECDH1ME8569_1408), narI (ECDH1ME8569_1169); nitrate reductase (cytochrome): napA (ECDH1ME8569_2141); nitrate reductase (cytochrome), electron transfer subunit: napB (ECDH1ME8569_2138). Alternatively: Nitrate + Hydroquinone <=> Nitrite + Quinone + H2O (R09497, EC 1.7.5.1). Catalysed by nitrate reductase / nitrite oxidoreductase, alpha subunit: narZ; nitrate reductase / nitrite oxidoreductase, beta subunit: narY, narH; nitrate reductase gamma subunit: narV, narI. Alternatively: 2 Ferrocytochrome + Nitrate <=> 2 Ferricytochrome + Nitrite + H2O (R03071, EC 1.9.6.1). Catalysed by nitrate reductase (cytochrome): napA.
(2) Nitrite => Ammonia. Ammonia + 3 NAD+ + 2 H2O <=> Nitrite + 3 NADH + 3 H+ (R00787, EC 1.7.1.15). Catalysed by nitrite reductase (NADH) large subunit: nirB (ECDH1ME8569_3245); nitrite reductase (NADH) small subunit: nirD (ECDH1ME8569_3246). Alternatively: Ammonia + 2 H2O + 6 Ferricytochrome c <=> Nitrite + 6 Ferrocytochrome c + 6 H+ (R05712, EC 1.7.2.2). Catalysed by nitrite reductase (cytochrome c-552): nrfA (ECDH1ME8569_3928).

## Further reactions
- Carbamoyl phosphate => Carbamate. ATP + Carbamate <=> ADP + Carbamoyl phosphate (R01395, EC 2.7.2.2). Catalysed by carbamate kinase: ybcF (ECDH1ME8569_0506), yahI (ECDH1ME8569_0311), yqeA (ECDH1ME8569_2777).
- Ammonia => L-Glutamine. ATP + L-Glutamate + Ammonia <=> ADP + Orthophosphate + L-Glutamine (R00253, EC 6.3.1.2). Catalysed by glutamine synthetase: glnA (ECDH1ME8569_3741).
- L-Glutamate <=> Ammonia. L-Glutamate + NADP+ + H2O <=> 2-Oxoglutarate + Ammonia + NADPH + H+ (R00248, EC 1.4.1.13, 1.4.1.4). Catalysed by glutamate dehydrogenase (NADP+): gdhA (ECDH1ME8569_1705); glutamate synthase (NADPH) large chain: gltB (ECDH1ME8569_3101); glutamate synthase (NADPH) small chain: gltD (ECDH1ME8569_3102).
- L-Glutamine => L-Glutamate. 2 L-Glutamate + NADP+ <=> L-Glutamine + 2-Oxoglutarate + NADPH + H+ (R00114, EC 1.4.1.13). Catalysed by glutamate synthase (NADPH) large chain: gltB; glutamate synthase (NADPH) small chain: gltD.
- CO2 => HCO3-. HCO3- + H+ <=> CO2 + H2O (R10092, EC 4.2.1.1). Catalysed by carbonic anhydrase: can (ECDH1ME8569_0120), cynT (ECDH1ME8569_0326).
- HCO3- + Cyanate => Carbamate. Cyanate + H+ + HCO3- <=> CO2 + Carbamate (R03546, EC 4.2.1.104). Catalysed by cyanate lyase: cynS (ECDH1ME8569_0327).
- Hydroxylamine => Ammonia. Ammonia + NAD+ + H2O <=> Hydroxylamine + NADH + H+ (R00143, EC 1.7.99.1). Catalysed by hydroxylamine reductase: hcp (ECDH1ME8569_0825).

## Other genes on the map
- narU (ECDH1ME8569_1412): nitrate/nitrite transporter [K02575]
- narK (ECDH1ME8569_1166): nitrate/nitrite transporter [K02575]

## Modules complete in this genome
- Dissimilatory nitrate reduction, nitrate => ammonia (M00530)
